One subsystem of Lactobacillus sakei subsp. sakei DSM 20017 = JCM 1157 (Tjmoutinho/Lactobacillus), a genome-scale metabolic model of Latilactobacillus sakei subsp. sakei DSM 20017 = JCM 1157: 13 reactions and 14 genes.
The model file names no subsystems; reactions are grouped by the subsystem or pathway that their identifiers have in BiGG, VMH, KEGG or MetaCyc, so a group may be only a fragment of its pathway.

- ATP + D-Ribose ⇌ ADP + H+ + ribose-5-phosphate in the cytosol. ATP:D-ribose 5-phosphotransferase (EC 2.7.1.15), encoded by 1423833_._3_._peg_._1264.
- ATP + ribose-5-phosphate ⇌ AMP + H+ + PRPP in the cytosol. ATP:D-ribose-5-phosphate diphosphotransferase (EC 2.7.6.1), encoded by 1423833_._3_._peg_._1419.
- Ribose 1-phosphate ⇌ ribose-5-phosphate in the cytosol. D-Ribose 1,5-phosphomutase (EC 5.4.2.2, 5.4.2.7), encoded by 1423833_._3_._peg_._246 or 1423833_._3_._peg_._833.
- ATP + 2-keto-3-deoxygluconate ⇌ ADP + H+ + 2-Keto-3-deoxy-6-phosphogluconate in the cytosol. ATP:2-dehydro-3-deoxy-D-gluconate 6-phosphotransferase (EC 2.7.1.178, 2.7.1.45), encoded by 1423833_._3_._peg_._1781 or 1423833_._3_._peg_._433.
- deoxyribose-1-phosphate ⇌ deoxyribose-5-phosphate in the cytosol. 2-Deoxy-D-ribose 1-phosphate 1,5-phosphomutase (EC 5.4.2.7), encoded by 1423833_._3_._peg_._246.
- deoxyribose-5-phosphate ⇌ Acetaldehyde + Glyceraldehyde3-phosphate in the cytosol. 2-deoxy-D-ribose-5-phosphate acetaldehyde-lyase (D-glyceraldehyde-3-phosphate-forming) (EC 4.1.2.4), encoded by 1423833_._3_._peg_._245.
- ADP + H+ + deoxyribose-5-phosphate ⇌ ATP + Thyminose in the cytosol. Deoxyribokinase (EC 2.7.1.15), encoded by 1423833_._3_._peg_._1264.
- ATP + GLCN ⇌ ADP + H+ + 6-Phospho-D-gluconate in the cytosol. ATP:D-Gluconate 6-phosphotransferase (EC 2.7.1.12), encoded by 1423833_._3_._peg_._1148 or 1423833_._3_._peg_._1148.
- NADP + 6-Phospho-D-gluconate → NADPH + CO2 + D-Ribulose5-phosphate in the cytosol. 6-Phospho-D-gluconate:NADP+ 2-oxidoreductase (decarboxylating) (EC 1.1.1.351, 1.1.1.44), encoded by 1423833_._3_._peg_._1149 or 1423833_._3_._peg_._998.
- D-Ribulose5-phosphate ⇌ D-Xylulose5-phosphate in the cytosol. D-Ribulose-5-phosphate 3-epimerase (EC 5.1.3.1), encoded by 1423833_._3_._peg_._133.
- Phosphate + D-Xylulose5-phosphate → H2O + Glyceraldehyde3-phosphate + Acetylphosphate in the cytosol. D-Xylulose 5-phosphate D-glyceraldehyde-3-phosphate-lyase (adding phosphate; acetyl-phosphate-forming) (EC 4.1.2.22, 4.1.2.9), encoded by 1423833_._3_._peg_._1157.
- NADP + beta-D-Glucose 6-phosphate ⇌ NADPH + H+ + 6-phospho-D-glucono-1-5-lactone in the cytosol. beta-D-Glucose-6-phosphate:NADP+ 1-oxoreductase (EC 1.1.1.49), encoded by 1423833_._3_._peg_._1692.
- H2O + 6-phospho-D-glucono-1-5-lactone → H+ + 6-Phospho-D-gluconate in the cytosol. 6-Phospho-D-glucono-1,5-lactone lactonohydrolase (EC 3.1.1.31), encoded by 1423833_._3_._peg_._1800.

Subsystem: Pentose phosphate pathway